Nucleotide metabolism - Tomitella fengzijianii
KEGG pathway toy01232
Organism: Tomitella fengzijianii (Prokaryotes > Bacteria > Actinomycetota > Tomitella)
Genes are placed on KEGG's reference pathway by orthology. The organism may not use every step.
Class: Pathway map

[Deoxyribonucleotide biosynthesis, ADP/GDP/CDP/UDP => dATP/dGTP/dCTP/dUTP (module M00053, complete in this genome)]
(1) ADP => dADP. dADP + Thioredoxin disulfide + H2O <=> Thioredoxin + ADP (R02017, EC 1.17.4.1). Catalysed by ribonucleoside-diphosphate reductase alpha chain: nrdE (FO059_13445); ribonucleoside-diphosphate reductase beta chain: FO059_04595, nrdF (FO059_13440).
(2) dADP <=> dATP. ATP + dADP <=> ADP + dATP (R01137, EC 2.7.4.6). Catalysed by nucleoside-diphosphate kinase: FO059_12895.
(3) New starting compound: GDP => dGDP. dGDP + Thioredoxin disulfide + H2O <=> GDP + Thioredoxin (R02019, EC 1.17.4.1). Catalysed by ribonucleoside-diphosphate reductase alpha chain: nrdE; ribonucleoside-diphosphate reductase beta chain: FO059_04595, nrdF.
(4) dGDP <=> dGTP. ATP + dGDP <=> ADP + dGTP (R01857, EC 2.7.4.6). Catalysed by nucleoside-diphosphate kinase: FO059_12895.
(5) New starting compound: CDP => dCDP. dCDP + Thioredoxin disulfide + H2O <=> Thioredoxin + CDP (R02024, EC 1.17.4.1). Catalysed by ribonucleoside-diphosphate reductase alpha chain: nrdE; ribonucleoside-diphosphate reductase beta chain: FO059_04595, nrdF.
(6) dCDP <=> dCTP. ATP + dCDP <=> ADP + dCTP (R02326, EC 2.7.4.6). Catalysed by nucleoside-diphosphate kinase: FO059_12895.
(7) New starting compound: UDP <=> dUDP. dUDP + Thioredoxin disulfide + H2O <=> Thioredoxin + UDP (R02018, EC 1.17.4.1). Catalysed by ribonucleoside-diphosphate reductase alpha chain: nrdE; ribonucleoside-diphosphate reductase beta chain: FO059_04595, nrdF.
(8) dUDP <=> dUTP. ATP + dUDP <=> ADP + dUTP (R02331, EC 2.7.4.6). Catalysed by nucleoside-diphosphate kinase: FO059_12895.

[Pyrimidine deoxyribonucleotide biosynthesis, UDP => dTTP (module M00938, complete in this genome)]
(1) UDP <=> dUDP. Reaction R02018 (nrdE, FO059_04595, nrdF), as in step 7 of module M00053.
(2) dUDP <=> dUTP. Reaction R02331 (FO059_12895), as in step 8 of module M00053.
(3) dUTP => dUMP. dUTP + H2O <=> dUMP + Diphosphate (R02100, EC 3.6.1.23). Catalysed by dUTP diphosphatase: FO059_10025.
(4) dUMP => dTMP. dUMP + 5,10-Methylenetetrahydrofolate <=> Dihydrofolate + dTMP (R02101, EC 2.1.1.45). Catalysed by thymidylate synthase: FO059_06295. Alternatively: 5,10-Methylenetetrahydrofolate + dUMP + NADPH + H+ <=> Tetrahydrofolate + dTMP + NADP+ (R06613, EC 2.1.1.148). Catalysed by thymidylate synthase (FAD): FO059_10380.
(5) dTMP => dTDP. ATP + dTMP <=> ADP + dTDP (R02094, EC 2.7.4.9). Catalysed by dTMP kinase: FO059_04880.
(6) dTDP <=> dTTP. ATP + dTDP <=> ADP + dTTP (R02093, EC 2.7.4.6). Catalysed by nucleoside-diphosphate kinase: FO059_12895.

[Guanine ribonucleotide biosynthesis, IMP => GDP,GTP (module M00050, complete in this genome)]
(1) IMP => Xanthosine 5'-phosphate. IMP + NAD+ + H2O <=> Xanthosine 5'-phosphate + NADH + H+ (R01130, EC 1.1.1.205). Catalysed by IMP dehydrogenase: guaB (FO059_04170), FO059_04175.
(2) Xanthosine 5'-phosphate => GMP. ATP + Xanthosine 5'-phosphate + Ammonia <=> AMP + Diphosphate + GMP (R01230, EC 6.3.5.2). Catalysed by GMP synthase (glutamine-hydrolysing): guaA (FO059_04245). Alternatively: ATP + Xanthosine 5'-phosphate + L-Glutamine + H2O <=> AMP + Diphosphate + GMP + L-Glutamate (R01231, EC 6.3.5.2). Catalysed by GMP synthase (glutamine-hydrolysing): guaA.
(3) GMP <=> GDP. ATP + GMP <=> ADP + GDP (R00332, EC 2.7.4.8). Catalysed by guanylate kinase: FO059_09130.
(4) GDP <=> GTP. ATP + GDP <=> ADP + GTP (R00330, EC 2.7.4.6). Catalysed by nucleoside-diphosphate kinase: FO059_12895.

[Pyrimidine ribonucleotide biosynthesis, UMP => UDP/UTP,CDP/CTP (module M00052, complete in this genome)]
(1) UMP <=> UDP. ATP + UMP <=> ADP + UDP (R00158, EC 2.7.4.22). Catalysed by uridylate kinase: FO059_10590.
(2) UDP <=> UTP. ATP + UDP <=> ADP + UTP (R00156, EC 2.7.4.6). Catalysed by nucleoside-diphosphate kinase: FO059_12895.
(3) UTP => CTP. ATP + UTP + Ammonia <=> ADP + Orthophosphate + CTP (R00571, EC 6.3.4.2). Catalysed by CTP synthase: FO059_08180. Alternatively: ATP + UTP + L-Glutamine + H2O <=> ADP + Orthophosphate + CTP + L-Glutamate (R00573, EC 6.3.4.2). Catalysed by CTP synthase: FO059_08180.
(4) CTP <=> CDP. ATP + CDP <=> ADP + CTP (R00570, EC 2.7.4.6). Catalysed by nucleoside-diphosphate kinase: FO059_12895.

[Adenine ribonucleotide biosynthesis, IMP => ADP,ATP (module M00049, complete in this genome)]
(1) IMP => N6-(1,2-Dicarboxyethyl)-AMP. GTP + IMP + L-Aspartate <=> GDP + Orthophosphate + N6-(1,2-Dicarboxyethyl)-AMP (R01135, EC 6.3.4.4). Catalysed by adenylosuccinate synthase: FO059_15160.
(2) N6-(1,2-Dicarboxyethyl)-AMP => AMP. N6-(1,2-Dicarboxyethyl)-AMP <=> Fumarate + AMP (R01083, EC 4.3.2.2). Catalysed by adenylosuccinate lyase: FO059_05175.
(3) AMP <=> ADP. ATP + AMP <=> 2 ADP (R00127, EC 2.7.4.3). Catalysed by adenylate kinase: FO059_03870.
(4) ADP <=> ATP. ATP + NDP <=> ADP + Nucleoside triphosphate (R00331, EC 2.7.4.6). Catalysed by nucleoside-diphosphate kinase: FO059_12895.

[Adenine ribonucleotide degradation, AMP => Urate (module M00958, partly present)]
(1) AMP => IMP. Reaction R00181. No gene is listed for this step.
(2) IMP => Inosine. IMP + H2O <=> Inosine + Orthophosphate (R01126, EC 3.1.3.5). Catalysed by 5'-nucleotidase: FO059_02300; 5'-nucleotidase: FO059_02595; 5'/3'-nucleotidase: surE (FO059_16750).
(3) From the substrate of step 1: AMP => Adenosine. AMP + H2O <=> Adenosine + Orthophosphate (R00183, EC 3.1.3.5). Catalysed by 5'-nucleotidase: FO059_02300; 5'-nucleotidase: FO059_02595; 5'/3'-nucleotidase: surE.
(4) Adenosine => Inosine. Adenosine + H2O <=> Inosine + Ammonia (R01560, EC 3.5.4.4). Catalysed by adenosine deaminase: FO059_04600; purine-nucleoside/S-methyl-5'-thioadenosine phosphorylase / adenosine deaminase: pgeF (FO059_11755).
(5) Inosine <=> Hypoxanthine. Inosine + Orthophosphate <=> Hypoxanthine + alpha-D-Ribose 1-phosphate (R01863, EC 2.4.2.1). Catalysed by purine-nucleoside phosphorylase: FO059_04625; purine-nucleoside/S-methyl-5'-thioadenosine phosphorylase / adenosine deaminase: pgeF.
(6) Hypoxanthine => Xanthine. Reaction R01768 or R01769. No gene is listed for this step.
(7) Xanthine => Urate. Reaction R02103 or R02107. No gene is listed for this step.

[Guanine ribonucleotide degradation, GMP => Urate (module M00959, partly present)]
(1) GMP => Guanosine. GMP + H2O <=> Guanosine + Orthophosphate (R01227, EC 3.1.3.5). Catalysed by 5'-nucleotidase: FO059_02300; 5'-nucleotidase: FO059_02595; 5'/3'-nucleotidase: surE.
(2) Guanosine <=> Guanine. Guanosine + Orthophosphate <=> Guanine + alpha-D-Ribose 1-phosphate (R02147, EC 2.4.2.1). Catalysed by purine-nucleoside phosphorylase: FO059_04625; purine-nucleoside/S-methyl-5'-thioadenosine phosphorylase / adenosine deaminase: pgeF.
(3) Guanine => Xanthine. Reaction R01676. No gene is listed for this step.
(4) Xanthine => Urate. Reaction R02103 or R02107. No gene is listed for this step.

[Further reactions]
* Adenine <=> AMP. AMP + Diphosphate <=> Adenine + 5-Phospho-alpha-D-ribose 1-diphosphate (R00190, EC 2.4.2.7). Catalysed by adenine phosphoribosyltransferase: FO059_09745.
* Hypoxanthine => IMP. IMP + Diphosphate <=> Hypoxanthine + 5-Phospho-alpha-D-ribose 1-diphosphate (R01132, EC 2.4.2.8). Catalysed by hypoxanthine phosphoribosyltransferase: hpt (FO059_02915).
* GMP => IMP. IMP + Ammonia + NADP+ <=> GMP + NADPH + H+ (R01134, EC 1.7.1.7). Catalysed by GMP reductase: FO059_08310.
* dGTP => Deoxyguanosine. dGTP + H2O <=> Deoxyguanosine + Triphosphate (R01856, EC 3.1.5.1). Catalysed by dGTPase: FO059_12580.
* dGMP => Deoxyguanosine. dGMP + H2O <=> Deoxyguanosine + Orthophosphate (R01968, EC 3.1.3.5). Catalysed by 5'-nucleotidase: FO059_02300; 5'-nucleotidase: FO059_02595; 5'/3'-nucleotidase: surE.
* Deoxyguanosine <=> Guanine. Deoxyguanosine + Orthophosphate <=> Guanine + 2-Deoxy-D-ribose 1-phosphate (R01969, EC 2.4.2.1). Catalysed by purine-nucleoside phosphorylase: FO059_04625.
* Guanine => GMP. GMP + Diphosphate <=> Guanine + 5-Phospho-alpha-D-ribose 1-diphosphate (R01229, EC 2.4.2.8). Catalysed by hypoxanthine phosphoribosyltransferase: hpt.
* dGMP <=> dGDP. ATP + dGMP <=> ADP + dGDP (R02090, EC 2.7.4.8). Catalysed by guanylate kinase: FO059_09130.
* Cytosine => Uracil. Cytosine + H2O <=> Uracil + Ammonia (R00974, EC 3.5.4.1). Catalysed by cytosine/creatinine deaminase: FO059_06480.
* Uracil => UMP. UMP + Diphosphate <=> Uracil + 5-Phospho-alpha-D-ribose 1-diphosphate (R00966, EC 2.4.2.9). Catalysed by uracil phosphoribosyltransferase: FO059_04615; pyrimidine operon attenuation protein / uracil phosphoribosyltransferase: pyrR (FO059_09175).
* UMP => Uridine. UMP + H2O <=> Uridine + Orthophosphate (R00963, EC 3.1.3.5). Catalysed by 5'-nucleotidase: FO059_02300; 5'-nucleotidase: FO059_02595; 5'/3'-nucleotidase: surE.
* CMP => Cytidine. CMP + H2O <=> Cytidine + Orthophosphate (R00511, EC 3.1.3.5). Catalysed by 5'-nucleotidase: FO059_02300; 5'-nucleotidase: FO059_02595; 5'/3'-nucleotidase: surE.
* CMP <=> CDP. ATP + CMP <=> ADP + CDP (R00512, EC 2.7.4.25). Catalysed by CMP/dCMP kinase: FO059_08215.
* Cytidine => Uridine. Cytidine + H2O <=> Uridine + Ammonia (R01878, EC 3.5.4.5). Catalysed by cytidine deaminase: FO059_04585.
* dUMP => dUDP. ATP + dUMP <=> ADP + dUDP (R02098, EC 2.7.4.9). Catalysed by dTMP kinase: FO059_04880.
* dUMP => Deoxyuridine. dUMP + H2O <=> Deoxyuridine + Orthophosphate (R02102, EC 3.1.3.5). Catalysed by 5'-nucleotidase: FO059_02300; 5'-nucleotidase: FO059_02595; 5'/3'-nucleotidase: surE.
* dCMP => Deoxycytidine. dCMP + H2O <=> Deoxycytidine + Orthophosphate (R01664, EC 3.1.3.5). Catalysed by 5'-nucleotidase: FO059_02300; 5'-nucleotidase: FO059_02595; 5'/3'-nucleotidase: surE.
* dCMP <=> dCDP. ATP + dCMP <=> ADP + dCDP (R01665, EC 2.7.4.25). Catalysed by CMP/dCMP kinase: FO059_08215.
* Deoxycytidine => Deoxyuridine. Deoxycytidine + H2O <=> Deoxyuridine + Ammonia (R02485, EC 3.5.4.5). Catalysed by cytidine deaminase: FO059_04585.
* dCTP => dUTP. dCTP + H2O <=> dUTP + Ammonia (R02325, EC 3.5.4.13). Catalysed by dCTP deaminase: FO059_15530.
* dTMP => Thymidine. dTMP + H2O <=> Thymidine + Orthophosphate (R01569, EC 3.1.3.5). Catalysed by 5'-nucleotidase: FO059_02300; 5'-nucleotidase: FO059_02595; 5'/3'-nucleotidase: surE.
* Thymidine <=> Thymine. Thymidine + Orthophosphate <=> Thymine + 2-Deoxy-D-ribose 1-phosphate (R01570, EC 2.4.2.4). Catalysed by thymidine phosphorylase: FO059_04590.
* dTTP => dTMP. dTTP + H2O <=> dTMP + Diphosphate (R11323, EC 3.6.1.9, 3.6.1.-). Catalysed by nucleoside triphosphate diphosphatase: FO059_06765; nucleoside triphosphate pyrophosphatase: FO059_04715.
* Adenosine <=> AMP. ATP + Adenosine <=> ADP + AMP (R00185, EC 2.7.1.20). Catalysed by adenosine kinase: FO059_12010.
* Adenosine <=> Adenine. Adenosine + Orthophosphate <=> Adenine + alpha-D-Ribose 1-phosphate (R01561, EC 2.4.2.1). Catalysed by purine-nucleoside phosphorylase: FO059_04625; purine-nucleoside/S-methyl-5'-thioadenosine phosphorylase / adenosine deaminase: pgeF.
* Xanthine => Xanthosine 5'-phosphate. Xanthosine 5'-phosphate + Diphosphate <=> Xanthine + 5-Phospho-alpha-D-ribose 1-diphosphate (R02142, EC 2.4.2.8). Catalysed by hypoxanthine phosphoribosyltransferase: hpt.
* Xanthosine 5'-phosphate => Xanthosine. Xanthosine 5'-phosphate + H2O <=> Xanthosine + Orthophosphate (R02719, EC 3.1.3.5). Catalysed by 5'-nucleotidase: FO059_02300; 5'-nucleotidase: FO059_02595; 5'/3'-nucleotidase: surE.
* Xanthosine <=> Xanthine. Xanthosine + Orthophosphate <=> Xanthine + alpha-D-Ribose 1-phosphate (R02297, EC 2.4.2.1). Catalysed by purine-nucleoside phosphorylase: FO059_04625.
* ATP => AMP. ATP + H2O <=> AMP + Diphosphate (R00087, EC 3.6.1.9). Catalysed by nucleoside triphosphate diphosphatase: FO059_06765.
* GTP => GMP. GTP + H2O <=> GMP + Diphosphate (R00426, EC 3.6.1.9). Catalysed by nucleoside triphosphate diphosphatase: FO059_06765.
* UTP => UMP. UTP + H2O <=> UMP + Diphosphate (R00662, EC 3.6.1.9, 3.6.1.-). Catalysed by nucleoside triphosphate diphosphatase: FO059_06765; nucleoside triphosphate pyrophosphatase: FO059_04715.
* CTP => CMP. CTP + H2O <=> CMP + Diphosphate (R00515, EC 3.6.1.9, 3.6.1.-). Catalysed by nucleoside triphosphate diphosphatase: FO059_06765; nucleoside triphosphate pyrophosphatase: FO059_04715.
* XTP => Xanthosine 5'-phosphate. XTP + H2O <=> Xanthosine 5'-phosphate + Diphosphate (R02720, EC 3.6.1.66). Catalysed by XTP/dITP diphosphohydrolase: rdgB (FO059_13350).
* dIDP <=> dITP. ATP + dIDP <=> ADP + dITP (R03530, EC 2.7.4.6). Catalysed by nucleoside-diphosphate kinase: FO059_12895.
* dITP => 2'-Deoxyinosine 5'-phosphate. dITP + H2O <=> 2'-Deoxyinosine 5'-phosphate + Diphosphate (R03531, EC 3.6.1.66). Catalysed by XTP/dITP diphosphohydrolase: rdgB.
* 2'-Deoxyinosine 5'-phosphate => Deoxyinosine. 2'-Deoxyinosine 5'-phosphate + H2O <=> Deoxyinosine + Orthophosphate (R12958, EC 3.1.3.5). Catalysed by 5'-nucleotidase: FO059_02300; 5'-nucleotidase: FO059_02595; 5'/3'-nucleotidase: surE.
* Deoxyinosine <=> Hypoxanthine. Deoxyinosine + Orthophosphate <=> Hypoxanthine + 2-Deoxy-D-ribose 1-phosphate (R02748, EC 2.4.2.1). Catalysed by purine-nucleoside phosphorylase: FO059_04625.
* IDP <=> ITP. ATP + IDP <=> ADP + ITP (R00722, EC 2.7.4.6). Catalysed by nucleoside-diphosphate kinase: FO059_12895.
* dAMP <=> dADP. ATP + dAMP <=> ADP + dADP (R01547, EC 2.7.4.3). Catalysed by adenylate kinase: FO059_03870.
* dAMP => Deoxyadenosine. dAMP + H2O <=> Deoxyadenosine + Orthophosphate (R02088, EC 3.1.3.5). Catalysed by 5'-nucleotidase: FO059_02300; 5'-nucleotidase: FO059_02595; 5'/3'-nucleotidase: surE.
* Deoxyadenosine => Deoxyinosine. Deoxyadenosine + H2O <=> Deoxyinosine + Ammonia (R02556, EC 3.5.4.4). Catalysed by adenosine deaminase: FO059_04600.
* Deoxyadenosine <=> Adenine. Deoxyadenosine + Orthophosphate <=> Adenine + 2-Deoxy-D-ribose 1-phosphate (R02557, EC 2.4.2.1). Catalysed by purine-nucleoside phosphorylase: FO059_04625.

[Modules complete in this genome]
* Adenine ribonucleotide biosynthesis, IMP => ADP,ATP (M00049)
* Guanine ribonucleotide biosynthesis, IMP => GDP,GTP (M00050)
* Pyrimidine ribonucleotide biosynthesis, UMP => UDP/UTP,CDP/CTP (M00052)
* Deoxyribonucleotide biosynthesis, ADP/GDP/CDP/UDP => dATP/dGTP/dCTP/dUTP (M00053)
* Pyrimidine deoxyribonucleotide biosynthesis, UDP => dTTP (M00938)
